Lactobacillus hilgardii DSM 20176 = ATCC 8290 (Tjmoutinho/Lactobacillus): Riboflavin metabolism
Organism: Lentilactobacillus hilgardii DSM 20176 = ATCC 8290
3 reactions and 3 genes.
The model file names no subsystems; reactions are grouped by the subsystem or pathway that their identifiers have in BiGG, VMH, KEGG or MetaCyc, so a group may be only a fragment of its pathway.

1. ATP:riboflavin 5'-phosphotransferase, EC 2.7.1.26
   ATP + Riboflavin <-> ADP + FMN + H+  (cytosol)
   Genes: (1423757_._3_._peg_._1072 or 1423757_._3_._peg_._759) and (1423757_._3_._peg_._1072 or 1423757_._3_._peg_._759)

2. ATP:FMN adenylyltransferase, EC 2.7.7.2
   ATP + FMN -> PPi + FAD  (cytosol)
   Genes: (1423757_._3_._peg_._1072 or 1423757_._3_._peg_._759) and (1423757_._3_._peg_._1072 or 1423757_._3_._peg_._759)

3. 2,5-Diamino-6-hydroxy-4-(5-phosphoribosylamino)-pyrimidine 2-aminohydrolase, EC 3.5.4.26
   H2O + H+ + 2,5-Diamino-6-(5'-phosphoribosylamino)-4-pyrimidineone -> NH3 + 5-Amino-6--5-phosphoribosylaminouracil  (cytosol)
   Genes: 1423757_._3_._peg_._604